Organism: Homo sapiens
Category: Metabolic

## Description
A triglyceride (TG, triacylglycerol, TAG, or triacylglyceride) is an ester derived from glycerol and three fatty acids. Triglycerides are the main constituents of body fat in humans and other animals, as well as vegetable fat. They are also present in the blood to enable the bidirectional transference of adipose fat and blood glucose from the liver, and are a major component of human skin oils. (Wikipedia) De novo biosynthesis of triglycerides is also known as the phosphatidic acid pathway, and it is mainly associated with the liver and adipose tissue. All membrane-localized enzymes are coloured dark green in the image. First, dihydroxyacetone phosphate (or glycerone phosphate) from glycolysis is used by the cytosolic enzyme glycerol-3-phosphate dehydrogenase [NAD(+)] to synthesize sn-glycerol 3-phosphate. Second, the mitochondrial outer membrane enzyme glycerol-3-phosphate acyltransferase esterifies an acyl-group to the sn-1 position of sn-glycerol 3-phosphate to form 1-acyl-sn-glycerol 3-phosphate (lysophosphatidic acid or LPA). The next three steps are localized to the endoplasmic reticulum membrane. The enzyme 1-acyl-sn-glycerol-3-phosphate acyltransferase converts LPA into phosphatidic acid (1,2-diacyl-sn-glycerol 3-phosphate) by esterifying an acyl-group to the sn-2 position of the glycerol backbone. Next, magnesium-dependent phosphatidate phosphatase catalyzes the conversion of phosphatidic acid into diacylglycerol. Last, the enzyme diacylglycerol O-acyltransferase synthesizes triacylglycerol from diacylglycerol and a fatty acyl-CoA.

## Proteins
Glycerol-3-phosphate acyltransferase 1, mitochondrial (GPAM, Q9HCL2); Glycerol-3-phosphate dehydrogenase [NAD(+)], cytoplasmic (GPD1, P21695); 1-acyl-sn-glycerol-3-phosphate acyltransferase alpha (AGPAT1, Q99943); Diacylglycerol O-acyltransferase 1 (DGAT1, O75907); Phosphatidate phosphatase LPIN1 (LPIN1, Q14693)

## Metabolites
Coenzyme A; DG(20:3(8Z,11Z,14Z)/18:0/0:0); Dihomo-gamma-Linolenoyl-CoA; Dihydroxyacetone phosphate; Eicosapentaenoyl-CoA; Glycerol 3-phosphate; Hydrogen Ion; LPA(20:3(8Z,11Z,14Z)/0:0); NAD; NADH; PA(20:3(8Z,11Z,14Z)/18:0); Phosphate; Stearoyl-CoA; TG(20:3(8Z,11Z,14Z)/18:0/20:5(5Z,8Z,11Z,14Z,17Z)); Water

## Reactions
1. NADH + Dihydroxyacetone phosphate + Hydrogen Ion => NAD + Glycerol 3-phosphate; enzyme: Glycerol-3-phosphate dehydrogenase [NAD(+)], cytoplasmic (GPD1)
2. Dihomo-gamma-Linolenoyl-CoA + Glycerol 3-phosphate => Coenzyme A + LPA(20:3(8Z,11Z,14Z)/0:0); enzyme: Glycerol-3-phosphate acyltransferase 1, mitochondrial (GPAM)
3. Stearoyl-CoA + LPA(20:3(8Z,11Z,14Z)/0:0) => Coenzyme A + PA(20:3(8Z,11Z,14Z)/18:0); enzyme: 1-acyl-sn-glycerol-3-phosphate acyltransferase alpha (AGPAT1)
4. Water + PA(20:3(8Z,11Z,14Z)/18:0) => DG(20:3(8Z,11Z,14Z)/18:0/0:0) + Phosphate; enzyme: Phosphatidate phosphatase LPIN1 (LPIN1)
5. Eicosapentaenoyl-CoA + DG(20:3(8Z,11Z,14Z)/18:0/0:0) => TG(20:3(8Z,11Z,14Z)/18:0/20:5(5Z,8Z,11Z,14Z,17Z)) + Coenzyme A; enzyme: Diacylglycerol O-acyltransferase 1 (DGAT1)

## Linked pathways
Glycolysis via Dihydroxyacetone phosphate

## References
PMID 18238778, PMID 21873652, PMID 16214399, PMID 8944226, PMID 24549054, PMID 7772607, PMID 14702039, PMID 17974005

Pathway: De Novo Triacylglycerol Biosynthesis TG(20:3(8Z,11Z,14Z)/18:0/20:5(5Z,8Z,11Z,14Z,17Z)) (SMP0035004, PW035906)